Propanoate metabolism in Streptococcus agalactiae FSL S3 026
Subsystem of AGORA2 Streptococcus agalactiae FSL S3 026, a genome-scale metabolic model of Streptococcus agalactiae FSL S3 026, version 2.01. It holds 10 reactions and 18 genes.

1. 2-Hydroxybutyrate:NAD+ Oxidoreductase, EC 1.1.1.27
   2-Hydroxybutyrate + NAD+ <=> 2-Oxobutanoate + H+ + NADH  (cytosol)
   Genes: WP_000197049.1 or SAG0012_RS0103690 or QOR44_RS04470 [WP_000127487.1] or SAG0012_RS0111150
   Rhea 36374; KEGG R01000; MetaNetX MNXR94796

2. 2-Oxobutanoate formate lyase, EC 2.3.1.54
   2-Oxobutanoate + CoA => Formate + Propanoyl-CoA  (cytosol)
   Genes: SAG0012_RS0104775 or SAG0012_RS0103005
   MetaNetX MNXR3938

3. Propanoyl-CoA:acetyl-CoA C-acyltransferase
   choloyl-CoA(4-) + Propanoyl-CoA <=> 3alpha,7alpha,12alpha-trihydroxy-24-oxo-5beta-cholestan-26-oyl-CoA(4-) + CoA  (cytosol)
   Genes: WP_000136503.1

4. Phosphate acetyltransferase, EC 2.3.1.8
   phosphate + Propanoyl-CoA => CoA + Propanoyl phosphate  (cytosol)
   Genes: WP_032459561.1 or SAG0012_RS0108420
   MetaNetX MNXR4501

5. Propionate kinase, EC 2.7.2.1
   ADP + Propanoyl phosphate <=> ATP + Propionate  (cytosol)
   Genes: SAG0012_RS0105990 or WP_000047534.1
   MetaNetX MNXR4375

6. S 2 Methyl 3 oxopropanoyl CoA pyruvate carboxyltransferase
   (S)-methylmalonyl-CoA(5-) + Pyruvate <=> Oxaloacetate + Propanoyl-CoA  (cytosol)
   Genes: SAG0012_RS0109710 or WP_001016473.1
   MetaNetX MNXR84576

7. Malonyl CoA pyruvate carboxytransferase
   Malonyl-CoA + Pyruvate <=> Acetyl-CoA + Oxaloacetate  (cytosol)
   Genes: SAG0012_RS0109710 or WP_001016473.1
   MetaNetX MNXR14578

8. Acetoacetyl Coenzyme A:Acetate Coa-Transferase, EC 6.2.1.16
   Acetoacetate + ATP + CoA => Acetoacetyl-CoA + AMP + Diphosphate  (cytosol)
   Genes: unknown gene and (WP_000894041.1 or SAG0012_RS0105120)
   Rhea 16120; KEGG R01357; MetaNetX MNXR95136

9. ATP:branched-chain-fatty-acid 1-phosphotransferase
   ATP + H+ + Isobutyrate, 2-Methylpropanoate <=> 2-Methylpropanoyl phosphate + ADP  (cytosol)
   Genes: WP_000869692.1

10. 3-Oxopropanoate:NADP+ oxidoreductase (decarboxylating, CoA-acetylating)
   CoA + 3-oxopropanoate + NADP+ <=> H+ + Malonyl-CoA + NADPH  (cytosol)
   Genes: SAG0012_RS0109675 or WP_000542445.1
   MetaNetX MNXR8994

Genes: WP_000197049.1, SAG0012_RS0103690, QOR44_RS04470, SAG0012_RS0111150, WP_000894041.1, SAG0012_RS0105120, WP_000869692.1, SAG0012_RS0109710, WP_001016473.1, SAG0012_RS0109675, WP_000542445.1, SAG0012_RS0104775, SAG0012_RS0103005, SAG0012_RS0105990, WP_000047534.1, WP_000136503.1, WP_032459561.1, SAG0012_RS0108420